One subsystem of TBE6-bin-10_model_KBase_model (celawson87/reverseEcology), a genome-scale metabolic model of an organism or community that the file does not name: 4 reactions and 1 gene.
The model file names no subsystems; reactions are grouped by the subsystem or pathway that their identifiers have in BiGG, VMH, KEGG or MetaCyc, so a group may be only a fragment of its pathway.

- H2O + Taurochenodeoxycholate ⇌ Taurine + Chenodiol in the cytosol_0. chenodeoxycholoyltaurine amidohydrolase (EC 3.5.1.24, 3.5.1.74), encoded by TBE6-bin-10.genome.CDS.2980.
- H2O + Taurocholate ⇌ Taurine + Cholate in the cytosol_0. Taurocholate amidohydrolase (EC 3.5.1.24), encoded by TBE6-bin-10.genome.CDS.2980.
- H2O + Glycocholate ⇌ Glycine + Cholate in the cytosol_0. Glycocholate amidohydrolase (EC 3.5.1.24), encoded by TBE6-bin-10.genome.CDS.2980.
- H2O + Glycochenodeoxycholate ⇌ Glycine + Chenodiol in the cytosol_0. Glycochenodeoxycholate amidohydrolase (EC 3.5.1.24), encoded by TBE6-bin-10.genome.CDS.2980.

Subsystem: Primary bile acid biosynthesis